pentachlorophenol degradation in an organism or community that the file does not name
Subsystem of AOryzifermentans (Anna-cell/mimeco), a genome-scale metabolic model of an organism or community that the file does not name. It holds 27 reactions and 6 genes.

- H+ + NADH + Maleylacetate => NAD + 3-Oxoadipate in the cytosol. 3-oxoadipate:NAD+ oxidoreductase (EC 1.3.1.32), encoded by WP_006116615.1 or WP_063353568.1 or WP_089179393.1 or WP_089179402.1 or WP_089179531.1.
- H+ + NADPH + Maleylacetate => NADP + 3-Oxoadipate in the cytosol. 3-oxoadipate:NADP+ oxidoreductase (EC 1.3.1.32), encoded by WP_006116615.1 or WP_063353568.1 or WP_089179393.1 or WP_089179402.1 or WP_089179531.1.
- S-(2,2-Dichloro-1-hydroxy)ethyl glutathione => GSH + 2,2-Dichloroacetaldehyde in the cytosol. S-(2,2-dichloro-1-hydroxy)ethyl-glutathione 2,2-dichloroacetaldehyde-lyase (glutathione-forming) (EC 2.5.1.18), encoded by WP_063354159.1.
- 2 GSH + 2,3,6-Trichlorohydroquinone <=> H+ + Oxidized glutathione + Cl- + 2,6-Dichlorohydroquinone in the cytosol. rxn03703 (EC 2.5.1.18), encoded by WP_063354159.1.
- GSH + 2,2-Dichlorooxirane <=> H+ + Cl- + 2-(S-Glutathionyl)acetyl chloride in the cytosol. 1,1-dichloroethylene-epoxide:glutathione S-(chloroepoxyethyl)transferase [2-(S-glutathionyl)acetyl-chloride-forming] (EC 2.5.1.18), encoded by WP_063354159.1.
- GSH + Chloroacetyl chloride <=> H+ + Cl- + S-(2-Chloroacetyl)glutathione in the cytosol. chloroacetyl-chloride:glutathione S-chloroacetyltransferase (EC 2.5.1.18), encoded by WP_063354159.1.
- GSH + TCE <=> H+ + Cl- + DCVG in the cytosol. trichloroethene:glutathione S-(1,2-dichlorovinyl)transferase (EC 2.5.1.18), encoded by WP_063354159.1.
- GSH + 2-(S-Glutathionyl)acetyl chloride <=> H+ + Cl- + 2-(S-Glutathionyl)acetyl glutathione in the cytosol. 2-(S-glutathionyl)acetyl-chloride:glutathione 2-(S-glutathionyl)acetyltransferase (EC 2.5.1.18), encoded by WP_063354159.1.
- GSH + (1R,2S)-Naphthalene epoxide <=> (1R)-Hydroxy-(2R)-glutathionyl-1,2-dihydronaphthalene in the cytosol. (1R)-hydroxy-(2R)-glutathionyl-1,2-dihydronaphthalene glutathione-lyase (epoxide-forming) (EC 2.5.1.18), encoded by WP_063354159.1.
- GSH + (1S,2R)-Naphthalene epoxide <=> (1R)-Glutathionyl-(2R)-hydroxy-1,2-dihydronaphthalene in the cytosol. (1R)-glutathionyl-(2R)-hydroxy-1,2-dihydronaphthalene glutathione-lyase (epoxide-forming) (EC 2.5.1.18), encoded by WP_063354159.1.
- GSH + (1S,2R)-Naphthalene epoxide <=> (1S)-Hydroxy-(2S)-glutathionyl-1,2-dihydronaphthalene in the cytosol. (1S)-hydroxy-(2S)-glutathionyl-1,2-dihydronaphthalene glutathione-lyase (epoxide-forming) (EC 2.5.1.18), encoded by WP_063354159.1.
- GSH + 1-Nitronaphthalene-7,8-oxide <=> 1-Nitro-7-hydroxy-8-glutathionyl-7,8-dihydronaphthalene in the cytosol. 1-nitro-7-hydroxy-8-glutathionyl-7,8-dihydronaphthalene glutathione-lyase (epoxide-forming) (EC 2.5.1.18), encoded by WP_063354159.1.
- GSH + 1-Nitronaphthalene-7,8-oxide <=> 1-Nitro-7-glutathionyl-8-hydroxy-7,8-dihydronaphthalene in the cytosol. 1-nitro-7-glutathionyl-8-hydroxy-7,8-dihydronaphthalene glutathione-lyase (epoxide-forming) (EC 2.5.1.18), encoded by WP_063354159.1.
- GSH + 1-Nitronaphthalene-5,6-oxide <=> 1-Nitro-5-hydroxy-6-glutathionyl-5,6-dihydronaphthalene in the cytosol. 1-nitro-5-hydroxy-6-glutathionyl-5,6-dihydronaphthalene glutathione-lyase (epoxide-forming) (EC 2.5.1.18), encoded by WP_063354159.1.
- GSH + 1-Nitronaphthalene-5,6-oxide <=> 1-Nitro-5-glutathionyl-6-hydroxy-5,6-dihydronaphthalene in the cytosol. 1-nitro-5-glutathionyl-6-hydroxy-5,6-dihydronaphthalene glutathione-lyase (epoxide-forming) (EC 2.5.1.18), encoded by WP_063354159.1.
- GSH + Bromobenzene-3,4-oxide <=> 3,4-Dihydro-3-hydroxy-4-S-glutathionyl bromobenzene in the cytosol. 3,4-dihydro-3-hydroxy-4-S-glutathionyl bromobenzene glutathione-lyase (epoxide-forming) (EC 2.5.1.18), encoded by WP_063354159.1.
- GSH + Bromobenzene-2,3-oxide <=> 2,3-Dihydro-2-S-glutathionyl-3-hydroxy bromobenzene in the cytosol. 2,3-dihydro-2-S-glutathionyl-3-hydroxy bromobenzene glutathione-lyase (epoxide-forming) (EC 2.5.1.18), encoded by WP_063354159.1.
- GSH + Benzo[a]pyrene-4,5-oxide <=> 4,5-Dihydro-4-hydroxy-5-S-glutathionyl-benzo[a]pyrene in the cytosol. 4,5-dihydro-4-hydroxy-5-S-glutathionyl-benzo[a]pyrene glutathione-lyase (epoxide-forming) (EC 2.5.1.18), encoded by WP_063354159.1.
- GSH + Benzo[a]pyrene-7,8-diol <=> H2O + 7,8-Dihydro-7-hydroxy-8-S-glutathionyl-benzo[a]pyrene in the cytosol. 7,8-dihydro-7-hydroxy-8-S-glutathionyl-benzo[a]pyrene hydrolase (EC 2.5.1.18), encoded by WP_063354159.1.
- GSH + Benzo[a]pyrene-cis-7,8-dihydrodiol <=> H2O + 7,8-Dihydro-7-hydroxy-8-S-glutathionyl-benzo[a]pyrene in the cytosol. 7,8-dihydro-7-hydroxy-8-S-glutathionyl-benzo[a]pyrene hydrolase (EC 2.5.1.18), encoded by WP_063354159.1.
- GSH + 1,2-Dibromoethane <=> H+ + 2 HBr + Glutathione episulfonium ion in the cytosol. 1,2-dibromoethane:glutathione ethylenetransferase (episulfonium-forming) (EC 2.5.1.18), encoded by WP_063354159.1.
- GSH + 2-Bromoacetaldehyde <=> H+ + HBr + S-(Formylmethyl)glutathione in the cytosol. 2-bromoacetaldehyde:glutathione S-(formylmethyl)transferase (EC 2.5.1.18), encoded by WP_063354159.1.
- GSH + RX <=> H+ + HX + R-S-Glutathione in the cytosol. RX:glutathione R-transferase (EC 2.5.1.18), encoded by WP_063354159.1.
- GSH + R-CN <=> H+ + R-S-Glutathione + HCN in the cytosol. R-nitrile:glutathione R-transferase (EC 2.5.1.18), encoded by WP_063354159.1.
- GSH + Aldophosphamide => H2O + 4-Glutathionyl cyclophosphamide in the cytosol. 4-glutathionyl cyclophosphamide hydrolase (EC 2.5.1.18), encoded by WP_063354159.1.
- GSH + 2,3-Epoxyaflatoxin B1 <=> Aflatoxin B1exo-8,9-epoxide-GSH in the cytosol. glutathione-S-transferase (EC 2.5.1.18), encoded by WP_063354159.1.
- H+ + NADH + 5-Methylmaleylacetate => NAD + 2-Methyl-3-oxoadipate in the cytosol. maleylacetate reductase (EC 1.3.1.32), encoded by WP_006116615.1 or WP_063353568.1 or WP_089179393.1 or WP_089179402.1 or WP_089179531.1.